Metabolic pathways - Streptomyces graminofaciens (part 2 of 10)
KEGG pathway sgrf01100
Organism: Streptomyces graminofaciens (Prokaryotes > Bacteria > Actinomycetota > Streptomyces)
Genes are placed on KEGG's reference pathway by orthology. The organism may not use every step.

[Lysine biosynthesis, succinyl-DAP pathway, aspartate => lysine (module M00016, complete in this genome)]
(9) meso-2,6-Diaminoheptanedioate <=> L-Lysine. meso-2,6-Diaminoheptanedioate <=> L-Lysine + CO2 (R00451, EC 4.1.1.20). Catalysed by diaminopimelate decarboxylase: SGFS_010660, SGFS_042530, SGFS_050270, SGFS_103180.

[Cobalamin biosynthesis, cobyrinate a,c-diamide => cobalamin (module M00122, complete in this genome)]
(1) Cob(II)yrinate a,c diamide <=> Adenosyl cobyrinate a,c diamide. 2 ATP + 2 Cob(II)yrinate a,c diamide + [Reduced NADPH---hemoprotein reductase] <=> 2 Triphosphate + 2 Adenosyl cobyrinate a,c diamide + [Oxidized NADPH---hemoprotein reductase] (R12184, EC 2.5.1.17). Catalysed by cob(I)alamin adenosyltransferase: SGFS_042240; cob(I)alamin adenosyltransferase: SGFS_088320.
(2) Adenosyl cobyrinate a,c diamide <=> Adenosyl cobyrinate hexaamide. Adenosyl cobyrinate a,c diamide + 4 L-Glutamine + 4 ATP + 4 H2O <=> Adenosyl cobyrinate hexaamide + 4 L-Glutamate + 4 Orthophosphate + 4 ADP (R05225, EC 6.3.5.10). Catalysed by adenosylcobyric acid synthase: SGFS_088350.
(3) Adenosyl cobyrinate hexaamide <=> Adenosyl cobinamide. ATP + Adenosyl cobyrinate hexaamide + (R)-1-Aminopropan-2-ol <=> ADP + Orthophosphate + Adenosyl cobinamide (R07302, EC 6.3.1.10). Catalysed by adenosylcobinamide-phosphate synthase: SGFS_088360.
(4) Adenosyl cobinamide <=> Adenosyl cobinamide phosphate. Adenosyl cobinamide + ATP <=> Adenosyl cobinamide phosphate + ADP (R05221, EC 2.7.1.156). Catalysed by adenosylcobinamide kinase / adenosylcobinamide-phosphate guanylyltransferase: SGFS_084110. Alternatively: Adenosyl cobinamide + GTP <=> Adenosyl cobinamide phosphate + GDP (R06558, EC 2.7.1.156). Catalysed by adenosylcobinamide kinase / adenosylcobinamide-phosphate guanylyltransferase: SGFS_084110.
- Alternative to steps 3-4: Adenosyl cobyrinate hexaamide <=> Adenosyl cobinamide phosphate. Adenosyl cobyrinate hexaamide + D-1-Aminopropan-2-ol O-phosphate + ATP <=> Adenosyl cobinamide phosphate + ADP + Orthophosphate (R06529, EC 6.3.1.10). Catalysed by adenosylcobinamide-phosphate synthase: SGFS_088360.
(5) Adenosyl cobinamide phosphate <=> Adenosine-GDP-cobinamide. Adenosyl cobinamide phosphate + GTP <=> Adenosine-GDP-cobinamide + Diphosphate (R05222, EC 2.7.7.62). Catalysed by adenosylcobinamide kinase / adenosylcobinamide-phosphate guanylyltransferase: SGFS_084110.
(6) New starting compound: Dimethylbenzimidazole <=> N1-(5-Phospho-alpha-D-ribosyl)-5,6-dimethylbenzimidazole. Nicotinate D-ribonucleotide + Dimethylbenzimidazole <=> Nicotinate + N1-(5-Phospho-alpha-D-ribosyl)-5,6-dimethylbenzimidazole + H+ (R04148, EC 2.4.2.21). Catalysed by nicotinate-nucleotide--dimethylbenzimidazole phosphoribosyltransferase: SGFS_084090, SGFS_092380.
(7) N1-(5-Phospho-alpha-D-ribosyl)-5,6-dimethylbenzimidazole <=> alpha-Ribazole. N1-(5-Phospho-alpha-D-ribosyl)-5,6-dimethylbenzimidazole + H2O <=> alpha-Ribazole + Orthophosphate (R04594, EC 3.1.3.73). Catalysed by ribonuclease H / adenosylcobalamin/alpha-ribazole phosphatase: SGFS_081530.
(8) Adenosine-GDP-cobinamide + alpha-Ribazole <=> Cobamide coenzyme. Cobamide coenzyme + GMP <=> Adenosine-GDP-cobinamide + alpha-Ribazole (R05223, EC 2.7.8.26). Catalysed by adenosylcobinamide-GDP ribazoletransferase: SGFS_084060.

[Gluconeogenesis, oxaloacetate => fructose-6P (module M00003, complete in this genome)]
(1) Oxaloacetate <=> Phosphoenolpyruvate. GTP + Oxaloacetate <=> GDP + Phosphoenolpyruvate + CO2 (R00431, EC 4.1.1.32). Catalysed by phosphoenolpyruvate carboxykinase (GTP): SGFS_046260. Alternatively: ITP + Oxaloacetate <=> IDP + Phosphoenolpyruvate + CO2 (R00726, EC 4.1.1.32). Catalysed by phosphoenolpyruvate carboxykinase (GTP): SGFS_046260.
(2) Phosphoenolpyruvate <=> 2-Phospho-D-glycerate. Reaction R00658 (SGFS_050530, SGFS_099860), as in step 9 of module M00001.
(3) 2-Phospho-D-glycerate <=> 3-Phospho-D-glycerate. Reaction R01518 (SGFS_056380), as in step 8 of module M00001.
(4) 3-Phospho-D-glycerate <=> 3-Phospho-D-glyceroyl phosphate. Reaction R01512 (SGFS_087060), as in step 7 of module M00001.
(5) 3-Phospho-D-glyceroyl phosphate <=> D-Glyceraldehyde 3-phosphate. Reaction R01061 (SGFS_013800, SGFS_023970, SGFS_087050), as in step 6 of module M00001.
(6) D-Glyceraldehyde 3-phosphate <=> Glycerone phosphate. Reaction R01015 (SGFS_087070), as in step 5 of module M00001.
(7) Glycerone phosphate + D-Glyceraldehyde 3-phosphate <=> D-Fructose 1,6-bisphosphate. Reaction R01068 (SGFS_014610, SGFS_066260), as in step 4 of module M00001.
(8) D-Fructose 1,6-bisphosphate <=> D-Fructose 6-phosphate. D-Fructose 1,6-bisphosphate + H2O <=> D-Fructose 6-phosphate + Orthophosphate (R00762, EC 3.1.3.11). Catalysed by fructose-1,6-bisphosphatase II: SGFS_045420.

[C5 isoprenoid biosynthesis, non-mevalonate pathway (module M00096, complete in this genome)]
(1) D-Glyceraldehyde 3-phosphate + Pyruvate <=> 1-Deoxy-D-xylulose 5-phosphate. Pyruvate + D-Glyceraldehyde 3-phosphate <=> 1-Deoxy-D-xylulose 5-phosphate + CO2 (R05636, EC 2.2.1.7). Catalysed by 1-deoxy-D-xylulose-5-phosphate synthase: SGFS_026620, SGFS_034530.
(2) 1-Deoxy-D-xylulose 5-phosphate <=> 2-C-Methyl-D-erythritol 4-phosphate. 2-C-Methyl-D-erythritol 4-phosphate + NADP+ <=> 1-Deoxy-D-xylulose 5-phosphate + NADPH + H+ (R05688, EC 1.1.1.267). Catalysed by 1-deoxy-D-xylulose-5-phosphate reductoisomerase: SGFS_038610.
(3) 2-C-Methyl-D-erythritol 4-phosphate <=> 4-(Cytidine 5'-diphospho)-2-C-methyl-D-erythritol. 2-C-Methyl-D-erythritol 4-phosphate + CTP <=> 4-(Cytidine 5'-diphospho)-2-C-methyl-D-erythritol + Diphosphate (R05633, EC 2.7.7.60). Catalysed by 2-C-methyl-D-erythritol 4-phosphate cytidylyltransferase: SGFS_056250.
(4) 4-(Cytidine 5'-diphospho)-2-C-methyl-D-erythritol <=> 2-Phospho-4-(cytidine 5'-diphospho)-2-C-methyl-D-erythritol. 4-(Cytidine 5'-diphospho)-2-C-methyl-D-erythritol + ATP <=> 2-Phospho-4-(cytidine 5'-diphospho)-2-C-methyl-D-erythritol + ADP (R05634, EC 2.7.1.148). Catalysed by 4-diphosphocytidyl-2-C-methyl-D-erythritol kinase: SGFS_051340.
(5) 2-Phospho-4-(cytidine 5'-diphospho)-2-C-methyl-D-erythritol <=> 2-C-Methyl-D-erythritol 2,4-cyclodiphosphate. 2-Phospho-4-(cytidine 5'-diphospho)-2-C-methyl-D-erythritol <=> 2-C-Methyl-D-erythritol 2,4-cyclodiphosphate + CMP (R05637, EC 4.6.1.12). Catalysed by 2-C-methyl-D-erythritol 2,4-cyclodiphosphate synthase: SGFS_056240.
(6) 2-C-Methyl-D-erythritol 2,4-cyclodiphosphate <=> 1-Hydroxy-2-methyl-2-butenyl 4-diphosphate. 2-C-Methyl-D-erythritol 2,4-cyclodiphosphate + 2 Reduced ferredoxin <=> 1-Hydroxy-2-methyl-2-butenyl 4-diphosphate + H2O + 2 Oxidized ferredoxin (R08689, EC 1.17.7.1). Catalysed by (E)-4-hydroxy-3-methylbut-2-enyl-diphosphate synthase: SGFS_026630, SGFS_038590. Alternatively: 1-Hydroxy-2-methyl-2-butenyl 4-diphosphate + H2O + Oxidized flavodoxin <=> 2-C-Methyl-D-erythritol 2,4-cyclodiphosphate + Reduced flavodoxin (R10859, EC 1.17.7.3). Catalysed by (E)-4-hydroxy-3-methylbut-2-enyl-diphosphate synthase: SGFS_026630, SGFS_038590.
(7) 1-Hydroxy-2-methyl-2-butenyl 4-diphosphate <=> Isopentenyl diphosphate. 1-Hydroxy-2-methyl-2-butenyl 4-diphosphate + 2 Reduced ferredoxin + 2 H+ <=> Isopentenyl diphosphate + 2 Oxidized ferredoxin + H2O (R05884, EC 1.17.7.4). Catalysed by 4-hydroxy-3-methylbut-2-en-1-yl diphosphate reductase: SGFS_045370.
(8) Isopentenyl diphosphate <=> Dimethylallyl diphosphate (R01123, EC 5.3.3.2). Catalysed by isopentenyl-diphosphate Delta-isomerase: SGFS_026800, SGFS_084370.

[Type II polyketide backbone biosynthesis, acyl-CoA + malonyl-CoA => polyketide (module M00778, complete in this genome)]
(1) Malonyl-CoA <=> 3,5,7,9,11,13,15-Heptaoxo-hexadecanoyl-[acp]. 8 Malonyl-CoA + Acyl-carrier protein <=> 3,5,7,9,11,13,15-Heptaoxo-hexadecanoyl-[acp] + 8 CO2 + 8 CoA (R09258, EC 2.3.1.-). Catalysed by minimal PKS ketosynthase (KS/KS alpha): SGFS_016120; minimal PKS chain-length factor (CLF/KS beta): SGFS_016110; minimal PKS acyl carrier protein: SGFS_016310.
(2) 3,5,7,9,11,13,15-Heptaoxo-hexadecanoyl-[acp] <=> 7,9,12-Octaketide intermediate 1 (R09259). Catalysed by minimal PKS ketosynthase (KS/KS alpha): SGFS_016120; minimal PKS chain-length factor (CLF/KS beta): SGFS_016110; minimal PKS acyl carrier protein: SGFS_016310.
(3) 7,9,12-Octaketide intermediate 1 <=> 7,9,12-Octaketide intermediate 2. 7,9,12-Octaketide intermediate 1 + NADPH + H+ <=> 7,9,12-Octaketide intermediate 2 + NADP+ (R09262, EC 1.1.1.-). Catalysed by ketoreductase: SGFS_016140.
(4) 7,9,12-Octaketide intermediate 2 <=> 7,9,12-Octaketide intermediate 3. Reaction R09265. No gene is listed for this step.
(5) 7,9,12-Octaketide intermediate 3 <=> Octaketide bicyclic intermediate. 7,9,12-Octaketide intermediate 3 <=> Octaketide bicyclic intermediate + H2O (R09305, EC 4.-.-.-). Catalysed by cyclase: SGFS_016100, SGFS_090570.
(6) From the substrate of step 1: Malonamoyl-[acyl-carrier protein] + Malonyl-CoA <=> 18-Carbamoyl-3,5,7,9,11,13,15,17-octaoxooctadecanoyl-[acp]. Malonamoyl-[acyl-carrier protein] + 8 Malonyl-CoA <=> 18-Carbamoyl-3,5,7,9,11,13,15,17-octaoxooctadecanoyl-[acp] + 8 CO2 + 8 CoA (R11516, EC 2.3.1.260). Catalysed by minimal PKS ketosynthase (KS/KS alpha): SGFS_016120; minimal PKS chain-length factor (CLF/KS beta): SGFS_016110; minimal PKS acyl carrier protein: SGFS_016310.
(7) 18-Carbamoyl-3,5,7,9,11,13,15,17-octaoxooctadecanoyl-[acp] <=> C-9 Reduced nonaketamide. 18-Carbamoyl-3,5,7,9,11,13,15,17-octaoxooctadecanoyl-[acp] + NADPH + H+ <=> C-9 Reduced nonaketamide + NADP+ (R06642, EC 1.1.1.-). Catalysed by ketoreductase: SGFS_016140.
(8) C-9 Reduced nonaketamide <=> Nonaketamide monocyclic intermediate. Reaction R09187. No gene is listed for this step.
(9) Nonaketamide monocyclic intermediate <=> Nonaketamide tricyclic intermediate. Reaction R09188. No gene is listed for this step.
(10) From the substrate of step 6: Malonyl-CoA <=> 3,5,7,9,11,13,15,17,19-Nonaoxo-eicosanoyl-[acp]. 10 Malonyl-CoA + Acyl-carrier protein <=> 3,5,7,9,11,13,15,17,19-Nonaoxo-eicosanoyl-[acp] + 10 CO2 + 10 CoA (R06643, EC 2.3.1.235, 2.3.1.-). Catalysed by minimal PKS ketosynthase (KS/KS alpha): SGFS_016120; minimal PKS chain-length factor (CLF/KS beta): SGFS_016110; minimal PKS acyl carrier protein: SGFS_016310.
(11) 3,5,7,9,11,13,15,17,19-Nonaoxo-eicosanoyl-[acp] <=> 7,9,12-Decaketide intermediate 1. Reaction R09260. No gene is listed for this step.
(12) 7,9,12-Decaketide intermediate 1 <=> 7,9,12-Decaketide intermediate 2. 7,9,12-Decaketide intermediate 1 + NADPH + H+ <=> 7,9,12-Decaketide intermediate 2 + NADP+ (R09263, EC 1.1.1.-). Catalysed by ketoreductase: SGFS_016140.
(13) 7,9,12-Decaketide intermediate 2 <=> 7,9,12-Decaketide intermediate 3. Reaction R09266. No gene is listed for this step.
(14) 7,9,12-Decaketide intermediate 3 <=> Deoxynogalonate. Reaction R09325. No gene is listed for this step.
(15) From the product of step 10: 3,5,7,9,11,13,15,17,19-Nonaoxo-eicosanoyl-[acp] <=> 7,12-Decaketide intermediate 1. 3,5,7,9,11,13,15,17,19-Nonaoxo-eicosanoyl-[acp] <=> 7,12-Decaketide intermediate 1 + H2O (R09268, EC 4.2.1.-). Catalysed by C7-C12 aromatase (ARO/CYC): SGFS_016290.
(16) 7,12-Decaketide intermediate 1 <=> Decaketide tricyclic intermediate. Reaction R09350. No gene is listed for this step.
(17) From the product of step 10: 3,5,7,9,11,13,15,17,19-Nonaoxo-eicosanoyl-[acp] <=> 9,14-Decaketide intermediate 1. Reaction R09269. No gene is listed for this step.

[Heme biosynthesis, bacteria, glutamyl-tRNA => coproporphyrin III => heme (module M00926, complete in this genome)]
(1) L-Glutamyl-tRNA(Glu) <=> (S)-4-Amino-5-oxopentanoate. Reaction R04109 (SGFS_069350), as in step 2 of module M00121.
(2) (S)-4-Amino-5-oxopentanoate <=> 5-Aminolevulinate. Reaction R02272 (SGFS_035920, SGFS_069920), as in step 3 of module M00121.
(3) 5-Aminolevulinate <=> Porphobilinogen. Reaction R00036 (SGFS_069380), as in step 4 of module M00121.
(4) Porphobilinogen <=> Hydroxymethylbilane. Reaction R00084 (SGFS_069360), as in step 5 of module M00121.
(5) Hydroxymethylbilane <=> Uroporphyrinogen III. Reaction R03165 (SGFS_048940, SGFS_069370), as in step 6 of module M00121.
(6) Uroporphyrinogen III <=> Coproporphyrinogen III. Reaction R03197 (SGFS_034370), as in step 7 of module M00121.
(7) Coproporphyrinogen III <=> Coproporphyrin III. Coproporphyrinogen III + 3 Oxygen <=> Coproporphyrin III + 3 Hydrogen peroxide (R04178, EC 1.3.3.15). Catalysed by protoporphyrinogen/coproporphyrinogen III oxidase: SGFS_034330.
(8) Coproporphyrin III <=> Fe-coproporphyrin III. Fe-coproporphyrin III + 2 H+ <=> Coproporphyrin III + Fe2+ (R11329, EC 4.99.1.9). Catalysed by protoporphyrin/coproporphyrin ferrochelatase: SGFS_036270.
(9) Fe-coproporphyrin III <=> Heme. Fe-coproporphyrin III + 2 Hydrogen peroxide <=> Heme + 2 CO2 + 4 H2O (R11522, EC 1.3.98.5). Catalysed by hydrogen peroxide-dependent heme synthase: SGFS_034320.

[Deoxyribonucleotide biosynthesis, ADP/GDP/CDP/UDP => dATP/dGTP/dCTP/dUTP (module M00053, complete in this genome)]
(1) ADP <=> dADP. dADP + Thioredoxin disulfide + H2O <=> Thioredoxin + ADP (R02017, EC 1.17.4.1). Catalysed by ribonucleoside-diphosphate reductase alpha chain: SGFS_037280, SGFS_043790; ribonucleoside-diphosphate reductase beta chain: SGFS_043800.
(2) dADP <=> dATP. ATP + dADP <=> ADP + dATP (R01137, EC 2.7.4.6). Catalysed by nucleoside-diphosphate kinase: SGFS_076770.
(3) New starting compound: GDP <=> dGDP. dGDP + Thioredoxin disulfide + H2O <=> GDP + Thioredoxin (R02019, EC 1.17.4.1). Catalysed by ribonucleoside-diphosphate reductase alpha chain: SGFS_037280, SGFS_043790; ribonucleoside-diphosphate reductase beta chain: SGFS_043800.
(4) dGDP <=> dGTP. ATP + dGDP <=> ADP + dGTP (R01857, EC 2.7.4.6). Catalysed by nucleoside-diphosphate kinase: SGFS_076770.
(5) New starting compound: CDP <=> dCDP. dCDP + Thioredoxin disulfide + H2O <=> Thioredoxin + CDP (R02024, EC 1.17.4.1). Catalysed by ribonucleoside-diphosphate reductase alpha chain: SGFS_037280, SGFS_043790; ribonucleoside-diphosphate reductase beta chain: SGFS_043800.
(6) dCDP <=> dCTP. ATP + dCDP <=> ADP + dCTP (R02326, EC 2.7.4.6). Catalysed by nucleoside-diphosphate kinase: SGFS_076770.
(7) New starting compound: UDP <=> dUDP. dUDP + Thioredoxin disulfide + H2O <=> Thioredoxin + UDP (R02018, EC 1.17.4.1). Catalysed by ribonucleoside-diphosphate reductase alpha chain: SGFS_037280, SGFS_043790; ribonucleoside-diphosphate reductase beta chain: SGFS_043800.
(8) dUDP <=> dUTP. ATP + dUDP <=> ADP + dUTP (R02331, EC 2.7.4.6). Catalysed by nucleoside-diphosphate kinase: SGFS_076770.

[Trans-cinnamate degradation, trans-cinnamate => acetyl-CoA (module M00545, complete in this genome)]
(1) trans-Cinnamate <=> cis-3-(3-Carboxyethenyl)-3,5-cyclohexadiene-1,2-diol. trans-Cinnamate + Oxygen + NADH + H+ <=> cis-3-(3-Carboxyethenyl)-3,5-cyclohexadiene-1,2-diol + NAD+ (R06783, EC 1.14.12.19). Catalysed by 3-phenylpropionate/trans-cinnamate dioxygenase ferredoxin reductase component: SGFS_003320, SGFS_022480, SGFS_025420, SGFS_032130, SGFS_078480, SGFS_084930, SGFS_101470; 3-phenylpropionate/trans-cinnamate dioxygenase subunit alpha: SGFS_032110; 3-phenylpropionate/trans-cinnamate dioxygenase ferredoxin component: SGFS_011490, SGFS_032120, SGFS_087430.
(2) cis-3-(3-Carboxyethenyl)-3,5-cyclohexadiene-1,2-diol <=> trans-2,3-Dihydroxycinnamate. cis-3-(3-Carboxyethenyl)-3,5-cyclohexadiene-1,2-diol + NAD+ <=> trans-2,3-Dihydroxycinnamate + NADH + H+ (R06785, EC 1.3.1.87). Catalysed by 2,3-dihydroxy-2,3-dihydrophenylpropionate dehydrogenase: SGFS_032160.
(3) From the substrate of step 1: trans-Cinnamate <=> trans-3-Hydroxycinnamate. Reaction R06781. No gene is listed for this step.
(4) trans-3-Hydroxycinnamate <=> trans-2,3-Dihydroxycinnamate. trans-3-Hydroxycinnamate + Oxygen + NADH + H+ <=> trans-2,3-Dihydroxycinnamate + H2O + NAD+ (R06787, EC 1.14.13.127). Catalysed by 3-(3-hydroxy-phenyl)propionate hydroxylase: SGFS_022760, SGFS_035170, SGFS_037760, SGFS_063070, SGFS_069820, SGFS_096120, SGFS_100610, SGFS_102180.
(5) trans-2,3-Dihydroxycinnamate <=> 2-Hydroxy-6-ketononatrienedioate. trans-2,3-Dihydroxycinnamate + Oxygen <=> 2-Hydroxy-6-ketononatrienedioate (R06788, EC 1.13.11.16). Catalysed by 2,3-dihydroxyphenylpropionate 1,2-dioxygenase: SGFS_032200.
(6) 2-Hydroxy-6-ketononatrienedioate <=> 2-Hydroxy-2,4-pentadienoate. 2-Hydroxy-6-ketononatrienedioate + H2O <=> 2-Hydroxy-2,4-pentadienoate + Fumarate (R06789, EC 3.7.1.14). Catalysed by 2-hydroxy-6-oxonona-2,4-dienedioate hydrolase: SGFS_032150.
(7) 2-Hydroxy-2,4-pentadienoate <=> 4-Hydroxy-2-oxopentanoate. 2-Hydroxy-2,4-pentadienoate + H2O <=> 4-Hydroxy-2-oxopentanoate (R02601, EC 4.2.1.80). Catalysed by 2-keto-4-pentenoate hydratase: SGFS_010950.
(8) 4-Hydroxy-2-oxopentanoate <=> Acetaldehyde. Acetaldehyde + Pyruvate <=> 4-Hydroxy-2-oxopentanoate (R00750, EC 4.1.3.39). Catalysed by 4-hydroxy 2-oxovalerate aldolase: SGFS_010970.
(9) Acetaldehyde <=> Acetyl-CoA. Acetaldehyde + CoA + NAD+ <=> Acetyl-CoA + NADH + H+ (R00228, EC 1.2.1.10). Catalysed by acetaldehyde dehydrogenase: SGFS_010960.

[Siroheme biosynthesis, glutamyl-tRNA => siroheme (module M00846, complete in this genome)]
(1) L-Glutamyl-tRNA(Glu) <=> (S)-4-Amino-5-oxopentanoate. Reaction R04109 (SGFS_069350), as in step 2 of module M00121.
(2) (S)-4-Amino-5-oxopentanoate <=> 5-Aminolevulinate. Reaction R02272 (SGFS_035920, SGFS_069920), as in step 3 of module M00121.
(3) 5-Aminolevulinate <=> Porphobilinogen. Reaction R00036 (SGFS_069380), as in step 4 of module M00121.
(4) Porphobilinogen <=> Hydroxymethylbilane. Reaction R00084 (SGFS_069360), as in step 5 of module M00121.
(5) Hydroxymethylbilane <=> Uroporphyrinogen III. Reaction R03165 (SGFS_048940, SGFS_069370), as in step 6 of module M00121.
(6) Uroporphyrinogen III <=> Precorrin 2. 2 S-Adenosyl-L-methionine + Uroporphyrinogen III <=> 2 S-Adenosyl-L-homocysteine + Precorrin 2 (R03194, EC 2.1.1.107). Catalysed by uroporphyrin-III C-methyltransferase / precorrin-2 dehydrogenase / sirohydrochlorin ferrochelatase: SGFS_092390; uroporphyrinogen III methyltransferase / synthase: SGFS_069370.
(7) Precorrin 2 <=> Sirohydrochlorin. Precorrin 2 + NAD+ <=> Sirohydrochlorin + NADH + H+ (R03947, EC 1.3.1.76). Catalysed by uroporphyrin-III C-methyltransferase / precorrin-2 dehydrogenase / sirohydrochlorin ferrochelatase: SGFS_092390.
(8) Sirohydrochlorin <=> Siroheme. Siroheme + 2 H+ <=> Fe2+ + Sirohydrochlorin (R02864, EC 4.99.1.4). Catalysed by uroporphyrin-III C-methyltransferase / precorrin-2 dehydrogenase / sirohydrochlorin ferrochelatase: SGFS_092390.

[UDP-MurNAc biosynthesis, Fru-6P => UDP-MurNAc (module M00995, complete in this genome)]
(1) D-Fructose 6-phosphate <=> D-Glucosamine 6-phosphate. L-Glutamine + D-Fructose 6-phosphate <=> L-Glutamate + D-Glucosamine 6-phosphate (R00768, EC 2.6.1.16). Catalysed by glutamine---fructose-6-phosphate transaminase (isomerizing): SGFS_047230, SGFS_072480.
(2) D-Glucosamine 6-phosphate <=> alpha-D-Glucosamine 1-phosphate. alpha-D-Glucosamine 1-phosphate <=> D-Glucosamine 6-phosphate (R02060, EC 5.4.2.10). Catalysed by phosphoglucosamine mutase: SGFS_072420.
(3) alpha-D-Glucosamine 1-phosphate <=> N-Acetyl-alpha-D-glucosamine 1-phosphate. Acetyl-CoA + alpha-D-Glucosamine 1-phosphate <=> CoA + N-Acetyl-alpha-D-glucosamine 1-phosphate (R05332, EC 2.3.1.157). Catalysed by bifunctional UDP-N-acetylglucosamine pyrophosphorylase / glucosamine-1-phosphate N-acetyltransferase: SGFS_050830.
(4) N-Acetyl-alpha-D-glucosamine 1-phosphate <=> UDP-N-acetyl-alpha-D-glucosamine. UTP + N-Acetyl-alpha-D-glucosamine 1-phosphate <=> Diphosphate + UDP-N-acetyl-alpha-D-glucosamine (R00416, EC 2.7.7.23). Catalysed by bifunctional UDP-N-acetylglucosamine pyrophosphorylase / glucosamine-1-phosphate N-acetyltransferase: SGFS_050830.
(5) UDP-N-acetyl-alpha-D-glucosamine <=> UDP-N-acetyl-3-(1-carboxyvinyl)-D-glucosamine. Phosphoenolpyruvate + UDP-N-acetyl-alpha-D-glucosamine <=> UDP-N-acetyl-3-(1-carboxyvinyl)-D-glucosamine + Orthophosphate (R00660, EC 2.5.1.7). Catalysed by UDP-N-acetylglucosamine 1-carboxyvinyltransferase: SGFS_034700, SGFS_048870.
(6) UDP-N-acetyl-3-(1-carboxyvinyl)-D-glucosamine <=> UDP-N-acetylmuramate. UDP-N-acetylmuramate + NAD+ <=> UDP-N-acetyl-3-(1-carboxyvinyl)-D-glucosamine + NADH + H+ (R03191, EC 1.3.1.98). Catalysed by UDP-N-acetylmuramate dehydrogenase: SGFS_071700. Alternatively: UDP-N-acetylmuramate + NADP+ <=> UDP-N-acetyl-3-(1-carboxyvinyl)-D-glucosamine + NADPH + H+ (R03192, EC 1.3.1.98). Catalysed by UDP-N-acetylmuramate dehydrogenase: SGFS_071700.

[Threonine biosynthesis, aspartate => homoserine => threonine (module M00018, complete in this genome)]
(1) L-Aspartate <=> 4-Phospho-L-aspartate. Reaction R00480 (SGFS_066980), as in step 1 of module M00016.
(2) 4-Phospho-L-aspartate <=> L-Aspartate 4-semialdehyde. Reaction R02291 (SGFS_066990, SGFS_076220), as in step 2 of module M00016.
(3) L-Aspartate 4-semialdehyde <=> L-Homoserine. L-Homoserine + NAD+ <=> L-Aspartate 4-semialdehyde + NADH + H+ (R01773, EC 1.1.1.3). Catalysed by homoserine dehydrogenase: SGFS_042520. Alternatively: L-Homoserine + NADP+ <=> L-Aspartate 4-semialdehyde + NADPH + H+ (R01775, EC 1.1.1.3). Catalysed by homoserine dehydrogenase: SGFS_042520.
(4) L-Homoserine <=> O-Phospho-L-homoserine. ATP + L-Homoserine <=> ADP + O-Phospho-L-homoserine (R01771, EC 2.7.1.39). Catalysed by homoserine kinase: SGFS_042500.
(5) O-Phospho-L-homoserine <=> L-Threonine. O-Phospho-L-homoserine + H2O <=> L-Threonine + Orthophosphate (R01466, EC 4.2.3.1). Catalysed by threonine synthase: SGFS_042510, SGFS_045250, SGFS_055700.

[Betaine degradation, bacteria, betaine => pyruvate (module M00975, complete in this genome)]
(1) Betaine <=> N,N-Dimethylglycine. Betaine + NADH + H+ + Oxygen <=> N,N-Dimethylglycine + NAD+ + Formaldehyde + H2O (R13016, EC 1.14.13.251). Catalysed by glycine betaine monooxygenase A: SGFS_097600; glycine betaine monooxygenase B: SGFS_097610.
(2) N,N-Dimethylglycine <=> Sarcosine. N,N-Dimethylglycine + Tetrahydrofolate + Oxygen <=> Sarcosine + 5,10-Methylenetetrahydrofolate + Hydrogen peroxide (R01564, EC 1.5.3.10). Catalysed by dimethylglycine oxidase: SGFS_011370.
(3) Sarcosine <=> Glycine. Sarcosine + H2O + Oxygen <=> Glycine + Formaldehyde + Hydrogen peroxide (R00610, EC 1.5.3.1). Catalysed by sarcosine oxidase: SGFS_037140, SGFS_097640, SGFS_098860; sarcosine oxidase, subunit alpha: SGFS_011330; sarcosine oxidase, subunit beta: SGFS_011340; sarcosine oxidase, subunit gamma: SGFS_011320. Alternatively: Sarcosine + Tetrahydrofolate + Oxygen <=> Glycine + 5,10-Methylenetetrahydrofolate + Hydrogen peroxide (R12967, EC 1.5.3.24). Catalysed by sarcosine oxidase, subunit alpha: SGFS_011330; sarcosine oxidase, subunit beta: SGFS_011340; sarcosine oxidase, subunit gamma: SGFS_011320.
(4) Glycine <=> L-Serine. 5,10-Methylenetetrahydrofolate + Glycine + H2O <=> Tetrahydrofolate + L-Serine (R00945, EC 2.1.2.1). Catalysed by glycine hydroxymethyltransferase: SGFS_011350, SGFS_040780, SGFS_042400, SGFS_073460.
(5) L-Serine <=> Pyruvate. L-Serine <=> Pyruvate + Ammonia (R00220, EC 4.3.1.17, 4.3.1.19). Catalysed by L-serine dehydratase: SGFS_040790; threonine dehydratase: SGFS_001820, SGFS_046470.

[Adenine ribonucleotide degradation, AMP => Urate (module M00958, complete in this genome)]
(1) AMP <=> IMP. Reaction R00181. No gene is listed for this step.
(2) IMP <=> Inosine. IMP + H2O <=> Inosine + Orthophosphate (R01126, EC 3.1.3.5). Catalysed by 5'-nucleotidase: SGFS_056940; 5'-nucleotidase: SGFS_047860.
(3) From the substrate of step 1: AMP <=> Adenosine. AMP + H2O <=> Adenosine + Orthophosphate (R00183, EC 3.1.3.5). Catalysed by 5'-nucleotidase: SGFS_056940; 5'-nucleotidase: SGFS_047860.
(4) Adenosine <=> Inosine. Adenosine + H2O <=> Inosine + Ammonia (R01560, EC 3.5.4.4). Catalysed by adenosine deaminase: SGFS_006160, SGFS_046980, SGFS_071730; purine-nucleoside/S-methyl-5'-thioadenosine phosphorylase / adenosine deaminase: SGFS_085200.
(5) Inosine <=> Hypoxanthine. Inosine + Orthophosphate <=> Hypoxanthine + alpha-D-Ribose 1-phosphate (R01863, EC 2.4.2.1). Catalysed by purine-nucleoside phosphorylase: SGFS_046810; purine-nucleoside phosphorylase: SGFS_102700; purine-nucleoside/S-methyl-5'-thioadenosine phosphorylase / adenosine deaminase: SGFS_085200.
(6) Hypoxanthine <=> Xanthine. Hypoxanthine + NAD+ + H2O <=> Xanthine + NADH + H+ (R01768, EC 1.17.1.4). Catalysed by xanthine dehydrogenase YagR molybdenum-binding subunit: SGFS_009880, SGFS_052650, SGFS_097760; xanthine dehydrogenase YagS FAD-binding subunit: SGFS_009870, SGFS_025140, SGFS_052660, SGFS_097750; xanthine dehydrogenase YagT iron-sulfur-binding subunit: SGFS_009860, SGFS_025130, SGFS_052670, SGFS_097740.
(7) Xanthine <=> Urate. Xanthine + NAD+ + H2O <=> Urate + NADH + H+ (R02103, EC 1.17.1.4). Catalysed by xanthine dehydrogenase YagR molybdenum-binding subunit: SGFS_009880, SGFS_052650, SGFS_097760; xanthine dehydrogenase YagS FAD-binding subunit: SGFS_009870, SGFS_025140, SGFS_052660, SGFS_097750; xanthine dehydrogenase YagT iron-sulfur-binding subunit: SGFS_009860, SGFS_025130, SGFS_052670, SGFS_097740.

[Menaquinone biosynthesis, futalosine pathway (module M00930, complete in this genome)]
(1) Chorismate <=> 3-[(1-Carboxyvinyl)oxy]benzoate. Chorismate <=> 3-[(1-Carboxyvinyl)oxy]benzoate + H2O (R10666, EC 4.2.1.151). Catalysed by chorismate dehydratase: SGFS_070520.
(2) 3-[(1-Carboxyvinyl)oxy]benzoate <=> 6-Amino-6-deoxyfutalosine. S-Adenosyl-L-methionine + 3-[(1-Carboxyvinyl)oxy]benzoate + H2O <=> 6-Amino-6-deoxyfutalosine + L-Methionine + HCO3- (R10667, EC 2.5.1.120). Catalysed by aminodeoxyfutalosine synthase: SGFS_070160.
(3) 6-Amino-6-deoxyfutalosine <=> Futalosine. 6-Amino-6-deoxyfutalosine + H2O <=> Futalosine + Ammonia (R10695, EC 3.5.4.40). Catalysed by aminodeoxyfutalosine deaminase: SGFS_038990.
(4) Futalosine <=> Dehypoxanthine futalosine. Futalosine + H2O <=> Dehypoxanthine futalosine + Hypoxanthine (R08587, EC 3.2.2.26). Catalysed by futalosine hydrolase: SGFS_055220.
(5) Dehypoxanthine futalosine <=> Cyclic dehypoxanthine futalosine. Dehypoxanthine futalosine + S-Adenosyl-L-methionine <=> Cyclic dehypoxanthine futalosine + 5'-Deoxyadenosine + L-Methionine (R08588, EC 1.21.98.1). Catalysed by cyclic dehypoxanthinyl futalosine synthase: SGFS_070550.
(6) Cyclic dehypoxanthine futalosine <=> 1,4-Dihydroxy-6-naphthoate. Cyclic dehypoxanthine futalosine <=> 1,4-Dihydroxy-6-naphthoate + Glycerone (R08589, EC 4.1.99.29). Catalysed by 5,8-dihydroxy-2-naphthoate synthase: SGFS_055230.

[Ornithine-ammonia cycle (module M00978, complete in this genome)]
(1) Ammonia <=> L-Glutamine. ATP + L-Glutamate + Ammonia <=> ADP + Orthophosphate + L-Glutamine (R00253, EC 6.3.1.2). Catalysed by glutamine synthetase: SGFS_019400, SGFS_083230, SGFS_083630, SGFS_083810, SGFS_091710, SGFS_101440.
(2) L-Glutamine <=> Carbamoyl phosphate. 2 ATP + L-Glutamine + HCO3- + H2O <=> 2 ADP + Orthophosphate + L-Glutamate + Carbamoyl phosphate (R00575, EC 6.3.5.5). Catalysed by carbamoyl-phosphate synthase large subunit: SGFS_093140; carbamoyl-phosphate synthase small subunit: SGFS_093130.
(3) Carbamoyl phosphate <=> L-Citrulline. Carbamoyl phosphate + L-Ornithine <=> Orthophosphate + L-Citrulline (R01398, EC 2.1.3.3). Catalysed by ornithine carbamoyltransferase: SGFS_034960.
(4) L-Citrulline <=> N-(L-Arginino)succinate. ATP + L-Citrulline + L-Aspartate <=> AMP + Diphosphate + N-(L-Arginino)succinate (R01954, EC 6.3.4.5). Catalysed by argininosuccinate synthase: SGFS_049000, SGFS_092200.
(5) N-(L-Arginino)succinate <=> L-Arginine. N-(L-Arginino)succinate <=> Fumarate + L-Arginine (R01086, EC 4.3.2.1). Catalysed by argininosuccinate lyase: SGFS_092210.
(6) L-Arginine <=> CO2 + Ammonia. L-Arginine + 2 H2O <=> L-Ornithine + CO2 + 2 Ammonia (R13308, EC 3.5.3.27). Catalysed by arginine dihydrolase: SGFS_095610.

[Ornithine biosynthesis, glutamate => ornithine (module M00028, complete in this genome)]
(1) L-Glutamate <=> N-Acetyl-L-glutamate. Acetyl-CoA + L-Glutamate <=> CoA + N-Acetyl-L-glutamate (R00259, EC 2.3.1.1). Catalysed by amino-acid N-acetyltransferase: SGFS_068860; glutamate N-acetyltransferase / amino-acid N-acetyltransferase: SGFS_092100; N-acetylglutamate synthase: SGFS_044830.
(2) N-Acetyl-L-glutamate <=> N-Acetyl-L-glutamate 5-phosphate. ATP + N-Acetyl-L-glutamate <=> ADP + N-Acetyl-L-glutamate 5-phosphate (R02649, EC 2.7.2.8). Catalysed by acetylglutamate kinase: SGFS_092110.
(3) N-Acetyl-L-glutamate 5-phosphate <=> N-Acetyl-L-glutamate 5-semialdehyde. N-Acetyl-L-glutamate 5-semialdehyde + Orthophosphate + NADP+ <=> N-Acetyl-L-glutamate 5-phosphate + NADPH + H+ (R03443, EC 1.2.1.38). Catalysed by N-acetyl-gamma-glutamyl-phosphate reductase: SGFS_092090.
(4) N-Acetyl-L-glutamate 5-semialdehyde <=> N-Acetylornithine. N-Acetylornithine + 2-Oxoglutarate <=> N-Acetyl-L-glutamate 5-semialdehyde + L-Glutamate (R02283, EC 2.6.1.11). Catalysed by acetylornithine/N-succinyldiaminopimelate aminotransferase: SGFS_092120.
(5) N-Acetylornithine <=> L-Ornithine. N-Acetylornithine + L-Glutamate <=> L-Ornithine + N-Acetyl-L-glutamate (R02282, EC 2.3.1.35). Catalysed by glutamate N-acetyltransferase / amino-acid N-acetyltransferase: SGFS_092100.

[Guanine ribonucleotide biosynthesis, IMP => GDP,GTP (module M00050, complete in this genome)]
(1) IMP <=> Xanthosine 5'-phosphate. IMP + NAD+ + H2O <=> Xanthosine 5'-phosphate + NADH + H+ (R01130, EC 1.1.1.205). Catalysed by IMP dehydrogenase: SGFS_072840, SGFS_072850.
(2) Xanthosine 5'-phosphate <=> GMP. ATP + Xanthosine 5'-phosphate + Ammonia <=> AMP + Diphosphate + GMP (R01230, EC 6.3.5.2). Catalysed by GMP synthase (glutamine-hydrolysing): SGFS_073020. Alternatively: ATP + Xanthosine 5'-phosphate + L-Glutamine + H2O <=> AMP + Diphosphate + GMP + L-Glutamate (R01231, EC 6.3.5.2). Catalysed by GMP synthase (glutamine-hydrolysing): SGFS_073020.
(3) GMP <=> GDP. ATP + GMP <=> ADP + GDP (R00332, EC 2.7.4.8). Catalysed by guanylate kinase: SGFS_093180.
(4) GDP <=> GTP. ATP + GDP <=> ADP + GTP (R00330, EC 2.7.4.6). Catalysed by nucleoside-diphosphate kinase: SGFS_076770.

[Pyrimidine ribonucleotide biosynthesis, UMP => UDP/UTP,CDP/CTP (module M00052, complete in this genome)]
(1) UMP <=> UDP. ATP + UMP <=> ADP + UDP (R00158, EC 2.7.4.22). Catalysed by uridylate kinase: SGFS_039230.
(2) UDP <=> UTP. ATP + UDP <=> ADP + UTP (R00156, EC 2.7.4.6). Catalysed by nucleoside-diphosphate kinase: SGFS_076770.
(3) UTP <=> CTP. ATP + UTP + Ammonia <=> ADP + Orthophosphate + CTP (R00571, EC 6.3.4.2). Catalysed by CTP synthase: SGFS_089260. Alternatively: ATP + UTP + L-Glutamine + H2O <=> ADP + Orthophosphate + CTP + L-Glutamate (R00573, EC 6.3.4.2). Catalysed by CTP synthase: SGFS_089260.
(4) CTP <=> CDP. ATP + CDP <=> ADP + CTP (R00570, EC 2.7.4.6). Catalysed by nucleoside-diphosphate kinase: SGFS_076770.

[Ectoine biosynthesis, aspartate => ectoine (module M00033, complete in this genome)]
(1) L-Aspartate <=> 4-Phospho-L-aspartate. Reaction R00480 (SGFS_066980), as in step 1 of module M00016.
(2) 4-Phospho-L-aspartate <=> L-Aspartate 4-semialdehyde. Reaction R02291 (SGFS_066990, SGFS_076220), as in step 2 of module M00016.
(3) L-Aspartate 4-semialdehyde <=> L-2,4-Diaminobutanoate. L-Glutamate + L-Aspartate 4-semialdehyde <=> 2-Oxoglutarate + L-2,4-Diaminobutanoate (R06977, EC 2.6.1.76). Catalysed by diaminobutyrate-2-oxoglutarate transaminase: SGFS_024990, SGFS_037340, SGFS_088120.
(4) L-2,4-Diaminobutanoate <=> N(gamma)-Acetyldiaminobutyrate. L-2,4-Diaminobutanoate + Acetyl-CoA <=> N(gamma)-Acetyldiaminobutyrate + CoA (R06978, EC 2.3.1.178). Catalysed by L-2,4-diaminobutyric acid acetyltransferase: SGFS_088130.
(5) N(gamma)-Acetyldiaminobutyrate <=> Ectoine. N(gamma)-Acetyldiaminobutyrate <=> H2O + Ectoine (R06979, EC 4.2.1.108). Catalysed by L-ectoine synthase: SGFS_088110.
